Cardiolipin Biosynthesis CL(18:1(9Z)/22:5(7Z,10Z,13Z,16Z,19Z)/20:2(11Z,14Z)/16:0) (SMP0655198)

Organism: Rattus norvegicus
Category: Metabolite Pathway / Metabolic
Propagated by homology from SMP0216167

Summary:
Cardiolipin (CL) is an important component of the inner mitochondrial membrane where it constitutes about 20% of the total lipid composition. It is essential for the optimal function of numerous enzymes that are involved in mitochondrial energy metabolism (Wikipedia). Cardiolipin biosynthesis occurs mainly in the mitochondria, but there also exists an alternative synthesis route for CDP-diacylglycerol that takes place in the endoplasmic reticulum. This second route may supplement this pathway. All membrane-localized enzymes are coloured dark green in the image. First, dihydroxyacetone phosphate (or glycerone phosphate) from glycolysis is used by the cytosolic enzyme glycerol-3-phosphate dehydrogenase [NAD(+)] to synthesize sn-glycerol 3-phosphate. Second, the mitochondrial outer membrane enzyme glycerol-3-phosphate acyltransferase esterifies an acyl-group to the sn-1 position of sn-glycerol 3-phosphate to form 1-acyl-sn-glycerol 3-phosphate (lysophosphatidic acid or LPA). Third, the enzyme 1-acyl-sn-glycerol-3-phosphate acyltransferase converts LPA into phosphatidic acid (PA or 1,2-diacyl-sn-glycerol 3-phosphate) by esterifying an acyl-group to the sn-2 position of the glycerol backbone. PA is then transferred to the inner mitochondrial membrane to continue cardiolipin synthesis. Fourth, magnesium-dependent phosphatidate cytidylyltransferase catalyzes the conversion of PA into CDP-diacylglycerol. Fifth, CDP-diacylglycerol--glycerol-3-phosphate 3-phosphatidyltransferase synthesizes phosphatidylglycerophosphate (PGP). Sixth, phosphatidylglycerophosphatase and protein-tyrosine phosphatase dephosphorylates PGP to form phosphatidylglycerol (PG). Last, cardiolipin synthase catalyzes the synthesis of cardiolipin by transferring a phosphatidyl group from a second CDP-diacylglycerol to PG. It requires a divalent metal cation cofactor.

References:
PMID 15057822, PMID 22673903, PMID 15489334, PMID 15632090